Pathway: Terpenoid backbone biosynthesis - Burkholderia pseudomallei MSHR305
KEGG pathway bpse00900
Organism: Burkholderia pseudomallei MSHR305 (Prokaryotes > Bacteria > Betaproteobacteria > Burkholderia)
Projected from a reference pathway through KEGG orthologs, so not all of it need apply to this organism.
Class: Metabolism > Metabolism of terpenoids and polyketides

Terpenoids, also known as isoprenoids, are a large class of natural products consisting of isoprene (C5) units. There are two biosynthetic pathways, the mevalonate pathway and the non-mevalonate pathway or the MEP/DOXP pathway, for the terpenoid building blocks: isopentenyl diphosphate (IPP) and dimethylallyl diphosphate (DMAPP). The action of prenyltransferases then generates higher-order building blocks: geranyl diphosphate (GPP), farsenyl diphosphate (FPP), and geranylgeranyl diphosphate (GGPP), which are the precursors of monoterpenoids (C10), sesquiterpenoids (C15), and diterpenoids (C20), respectively. Condensation of these building blocks gives rise to the precursors of sterols (C30) and carotenoids (C40). The MEP/DOXP pathway is absent in higher animals and fungi, but in green plants the MEP/DOXP and mevalonate pathways co-exist in separate cellular compartments. The MEP/DOXP pathway, operating in the plastids, is responsible for the formation of essential oil monoterpenes and linalyl acetate, some sesquiterpenes, diterpenes, and carotenoids and phytol. The mevalonate pathway, operating in the cytosol, gives rise to triterpenes, sterols, and most sesquiterpenes.

## C5 isoprenoid biosynthesis, non-mevalonate pathway (module M00096, partly present)
Step 1: D-Glyceraldehyde 3-phosphate + Pyruvate <=> 1-Deoxy-D-xylulose 5-phosphate. Pyruvate + D-Glyceraldehyde 3-phosphate <=> 1-Deoxy-D-xylulose 5-phosphate + CO2 (R05636, EC 2.2.1.7). Catalysed by 1-deoxy-D-xylulose-5-phosphate synthase: dxs (BDL_5161).
Step 2: 1-Deoxy-D-xylulose 5-phosphate => 2-C-Methyl-D-erythritol 4-phosphate. 2-C-Methyl-D-erythritol 4-phosphate + NADP+ <=> 1-Deoxy-D-xylulose 5-phosphate + NADPH + H+ (R05688, EC 1.1.1.267). Catalysed by 1-deoxy-D-xylulose-5-phosphate reductoisomerase: dxr (BDL_3394).
Step 3: 2-C-Methyl-D-erythritol 4-phosphate => 4-(Cytidine 5'-diphospho)-2-C-methyl-D-erythritol. 2-C-Methyl-D-erythritol 4-phosphate + CTP <=> 4-(Cytidine 5'-diphospho)-2-C-methyl-D-erythritol + Diphosphate (R05633, EC 2.7.7.60). Catalysed by 2-C-methyl-D-erythritol 4-phosphate cytidylyltransferase: ispD (BDL_3451).
Step 4: 4-(Cytidine 5'-diphospho)-2-C-methyl-D-erythritol => 2-Phospho-4-(cytidine 5'-diphospho)-2-C-methyl-D-erythritol. 4-(Cytidine 5'-diphospho)-2-C-methyl-D-erythritol + ATP <=> 2-Phospho-4-(cytidine 5'-diphospho)-2-C-methyl-D-erythritol + ADP (R05634, EC 2.7.1.148). Catalysed by 4-diphosphocytidyl-2-C-methyl-D-erythritol kinase: ispE (BDL_1455).
Step 5: 2-Phospho-4-(cytidine 5'-diphospho)-2-C-methyl-D-erythritol => 2-C-Methyl-D-erythritol 2,4-cyclodiphosphate. 2-Phospho-4-(cytidine 5'-diphospho)-2-C-methyl-D-erythritol <=> 2-C-Methyl-D-erythritol 2,4-cyclodiphosphate + CMP (R05637, EC 4.6.1.12). Catalysed by 2-C-methyl-D-erythritol 2,4-cyclodiphosphate synthase: ispF (BDL_3452).
Step 6: 2-C-Methyl-D-erythritol 2,4-cyclodiphosphate => 1-Hydroxy-2-methyl-2-butenyl 4-diphosphate. 2-C-Methyl-D-erythritol 2,4-cyclodiphosphate + 2 Reduced ferredoxin <=> 1-Hydroxy-2-methyl-2-butenyl 4-diphosphate + H2O + 2 Oxidized ferredoxin (R08689, EC 1.17.7.1). Catalysed by (E)-4-hydroxy-3-methylbut-2-enyl-diphosphate synthase: ispG (BDL_60). Alternatively: 1-Hydroxy-2-methyl-2-butenyl 4-diphosphate + H2O + Oxidized flavodoxin <=> 2-C-Methyl-D-erythritol 2,4-cyclodiphosphate + Reduced flavodoxin (R10859, EC 1.17.7.3). Catalysed by (E)-4-hydroxy-3-methylbut-2-enyl-diphosphate synthase: ispG.
Step 7: 1-Hydroxy-2-methyl-2-butenyl 4-diphosphate => Isopentenyl diphosphate. 1-Hydroxy-2-methyl-2-butenyl 4-diphosphate + 2 Reduced ferredoxin + 2 H+ <=> Isopentenyl diphosphate + 2 Oxidized ferredoxin + H2O (R05884, EC 1.17.7.4). Catalysed by 4-hydroxy-3-methylbut-2-en-1-yl diphosphate reductase: ispH (BDL_1104), ispH (BDL_5636).
Step 8: Isopentenyl diphosphate <=> Dimethylallyl diphosphate. Reaction R01123. No gene is listed for this step.

## C10-C20 isoprenoid biosynthesis, bacteria (module M00364, partly present)
Step 1: Dimethylallyl diphosphate + Isopentenyl diphosphate => Geranyl diphosphate. Dimethylallyl diphosphate + Isopentenyl diphosphate <=> Diphosphate + Geranyl diphosphate (R01658, EC 2.5.1.1). Catalysed by farnesyl diphosphate synthase: BDL_5162.
Step 2: Geranyl diphosphate + Isopentenyl diphosphate => trans,trans-Farnesyl diphosphate. Geranyl diphosphate + Isopentenyl diphosphate <=> Diphosphate + trans,trans-Farnesyl diphosphate (R02003, EC 2.5.1.10). Catalysed by farnesyl diphosphate synthase: BDL_5162.
Step 3: trans,trans-Farnesyl diphosphate + Isopentenyl diphosphate => Geranylgeranyl diphosphate. Reaction R02061. No gene is listed for this step.

## Further reactions
  Acetyl-CoA <=> Acetoacetyl-CoA. 2 Acetyl-CoA <=> CoA + Acetoacetyl-CoA (R00238, EC 2.3.1.16, 2.3.1.9). Catalysed by acetyl-CoA C-acetyltransferase: BDL_1611, BDL_1882, BDL_82, BDL_88, BDL_3504.
  trans-Anhydromevalonate 5-phosphate => Isopentenyl phosphate. trans-Anhydromevalonate 5-phosphate <=> Isopentenyl phosphate + CO2 (R12895, EC 4.1.1.126). Catalysed by flavin prenyltransferase: BDL_2334.
  1-Hydroxy-2-methyl-2-butenyl 4-diphosphate => Dimethylallyl diphosphate. Dimethylallyl diphosphate + 2 Oxidized ferredoxin + H2O <=> 1-Hydroxy-2-methyl-2-butenyl 4-diphosphate + 2 Reduced ferredoxin + 2 H+ (R08210, EC 1.17.7.4). Catalysed by 4-hydroxy-3-methylbut-2-en-1-yl diphosphate reductase: ispH.
  trans,trans-Farnesyl diphosphate => di-trans,poly-cis-Undecaprenyl diphosphate. trans,trans-Farnesyl diphosphate + 8 Isopentenyl diphosphate <=> di-trans,poly-cis-Undecaprenyl diphosphate + 8 Diphosphate (R06447, EC 2.5.1.31). Catalysed by undecaprenyl diphosphate synthase: uppS (BDL_3392).
  trans,trans-Farnesyl diphosphate => all-trans-Octaprenyl diphosphate. trans,trans-Farnesyl diphosphate + 5 Isopentenyl diphosphate <=> all-trans-Octaprenyl diphosphate + 5 Diphosphate (R09248, EC 2.5.1.90). Catalysed by octaprenyl-diphosphate synthase: BDL_2433.
  S-Farnesyl protein => Protein C-terminal S-farnesyl-L-cysteine. S-Farnesyl protein + H2O <=> Protein C-terminal S-farnesyl-L-cysteine + Peptide (R09845, EC 3.4.24.84). Catalysed by STE24 endopeptidase: BDL_2954.

## Compounds on the reference map, across all species
Pyruvate; Acetyl-CoA; D-Glyceraldehyde 3-phosphate; Isopentenyl diphosphate; Dimethylallyl diphosphate; Acetoacetyl-CoA; Geranyl diphosphate; Geranylgeranyl diphosphate; (S)-3-Hydroxy-3-methylglutaryl-CoA; (R)-Mevalonate; trans,trans-Farnesyl diphosphate; (R)-5-Phosphomevalonate; (2E,6E)-Farnesol; (R)-5-Diphosphomevalonate; all-trans-Hexaprenyl diphosphate; cis-1,4-Polyisoprene; 2-trans,6-trans-Farnesal; all-trans-Nonaprenyl diphosphate; all-trans-Octaprenyl diphosphate; all-trans-Heptaprenyl diphosphate; Protein C-terminal S-farnesyl-L-cysteine; di-trans,poly-cis-Undecaprenyl diphosphate; Protein C-terminal S-farnesyl-L-cysteine methyl ester; Phytyl diphosphate; ditrans,polycis-Polyprenyl diphosphate; Polyprenol; 2-C-Methyl-D-erythritol 4-phosphate; 4-(Cytidine 5'-diphospho)-2-C-methyl-D-erythritol; 2-Phospho-4-(cytidine 5'-diphospho)-2-C-methyl-D-erythritol; 1-Deoxy-D-xylulose 5-phosphate; 2-C-Methyl-D-erythritol 2,4-cyclodiphosphate; 1-Hydroxy-2-methyl-2-butenyl 4-diphosphate; Isoprene; 2-cis,6-trans-Farnesyl diphosphate; all-trans-Decaprenyl diphosphate; trans,octacis-Decaprenyl diphosphate; Farnesylcysteine; 2-cis,6-cis-Farnesyl diphosphate; tritrans,heptacis-Undecaprenyl diphosphate; trans,polycis-Polyprenyl diphosphate; S-Farnesyl protein; trans,trans-Farnesyl phosphate; Isopentenyl phosphate; (R)-Mevalonate 3-phosphate; (R)-Mevalonate 3,5-bisphosphate; trans-Anhydromevalonate 5-phosphate

## Related pathways
  Glycolysis / Gluconeogenesis; Steroid biosynthesis; Ubiquinone and other terpenoid-quinone biosynthesis; Cysteine and methionine metabolism; Carotenoid biosynthesis; Sesquiterpenoid and triterpenoid biosynthesis
